Weissella_confusa_MAG_01_testmultiplegenomes (TheMEMOLab/SalmonMicrobialGenomeAtlas_SMGA): Arginine and proline metabolism
Organism: Weissella confusa
6 reactions and 4 genes.
The model file names no subsystems; reactions are grouped by the subsystem or pathway that their identifiers have in BiGG, VMH, KEGG or MetaCyc, so a group may be only a fragment of its pathway.

1. L Arginine iminohydrolase, EC 3.5.3.6
   H2O + L-Arginine → Ammonium + L-Citrulline  (cytosol)
   Genes: Weissella_confusa_MAG_01__testmultiplegenomes.RAST.CDS.568

2. N acetyl L citrulline amidohydrolase, EC 3.5.1.16
   H2O + Naccitr_L ⇌ Acetate + L-Citrulline  (cytosol)
   Genes: Weissella_confusa_MAG_01__testmultiplegenomes.RAST.CDS.1232

3. N2 Acetyl L ornithine amidohydrolase, EC 3.5.1.14, 3.5.1.16
   H2O + N2-Acetyl-L-ornithine ⇌ Acetate + Ornithine  (cytosol)
   Genes: Weissella_confusa_MAG_01__testmultiplegenomes.RAST.CDS.1232

4. Carbamoyl phosphate L ornithine carbamoyltransferase, EC 2.1.3.3
   Carbamoyl phosphate + Ornithine → H+ + Phosphate + L-Citrulline  (cytosol)
   Genes: Weissella_confusa_MAG_01__testmultiplegenomes.RAST.CDS.569

5. Creatinine iminohydrolase, EC 3.5.4.1, 3.5.4.21
   H2O + H+ + Creatinine ⇌ Ammonium + methhydntn  (cytosol)
   Genes: Weissella_confusa_MAG_01__testmultiplegenomes.RAST.CDS.74

6. R03314
   L-Glutamate 5-semialdehyde → H2O + H+ + 1-Pyrroline-5-carboxylate  (cytosol)
   Genes: unknown gene